Lipopolysaccharide biosynthesis in Escherichia coli P0299917 10
Subsystem of AGORA2 Escherichia coli P0299917 10, a genome-scale metabolic model of Escherichia coli P0299917 10, version 2.01. It holds 30 reactions and 21 genes.

1. 3-deoxy-D-manno-octulosonic-acid 8-phosphate synthease, reversible (KDOPSr), EC 2.5.1.55
   D-Arabinose 5-phosphate + H2O + Phosphoenolpyruvate <=> 3-Deoxy-D-manno-octulosonate 8-phosphate + phosphate  (cytosol)
   Genes: ECP029991710_RS15945

2. 3-deoxy-manno-octulosonate-8-phosphatase (KDOPP), EC 3.1.3.45
   H2O + 3-Deoxy-D-manno-octulosonate 8-phosphate => 3-Deoxy-D-manno-2-octulosonate + phosphate  (cytosol)
   Genes: ECP029991710_RS06010

3. 3-deoxy-manno-octulosonate cytidylyltransferase (KDOCT2), EC 2.7.7.38
   CTP + 3-Deoxy-D-manno-2-octulosonate => CMP-3-deoxy-D-manno-octulosonate + Diphosphate  (cytosol)
   Genes: ECP029991710_RS17570

4. 3-deoxy-D-manno-octulosonic acid transferase (CDOSKT), EC 2.4.99.13
   CMP-3-deoxy-D-manno-octulosonate + KDO-lipid IV(A) <=> CMP + H+ + KDO(2)-lipid IV(A)  (cytosol)

5. Endotoxin Synthesis (lauroyl transferase) (EDTXS1), EC 2.3.1.-
   Dodecanoyl-ACP (n-C12:0ACP) + KDO(2)-lipid IV(A) => acyl carrier protein + KDO(2)-lipid IV(A) with laurate  (cytosol)
   Genes: ECP029991710_RS16620 or ECP029991710_RS10175 or ECP029991710_RS00595 or ECP029991710_RS12580

6. Endotoxin Synthesis (myristoyl transferase) (EDTXS2), EC 2.3.1.-
   KDO(2)-lipid IV(A) with laurate + Myristoyl-ACP (n-C14:0ACP) => acyl carrier protein + KDO(2)-lipid (A)  (cytosol)

7. heptosyltransferase I (LPS core synthesis) (HEPT1), EC 2.4.1.-
   ADP-L-glycero-D-manno-heptose + KDO(2)-lipid (A) => ADP + H+ + heptosyl-kdo2-lipidA  (cytosol)
   Genes: ECP029991710_RS04075

8. heptosyltransferase II (LPS core synthesis) (HEPT2), EC 2.4.1.-
   ADP-L-glycero-D-manno-heptose + heptosyl-kdo2-lipidA => ADP + H+ + heptosyl-heptosyl-kdo2-lipidA  (cytosol)
   Genes: ECP029991710_RS04080

9. LPS heptose kinase I (LPS core synthesis) (HEPK1), EC 2.7.1.166
   ATP + heptosyl-heptosyl-kdo2-lipidA => ADP + H+ + phospho-heptosyl-heptosyl-kdo2-lipidA  (cytosol)
   Genes: ECP029991710_RS04040

10. heptosyltransferase III (LPS core synthesis) (HEPT3), EC 2.4.1.-
   ADP-L-glycero-D-manno-heptose + phospho-heptosyl-heptosyl-kdo2-lipidA => ADP + H+ + heptosyl-phospho-heptosyl-heptosyl-kdo2-lipidA  (cytosol)
   Genes: ECP029991710_RS04030

11. LPS heptose kinase II (LPS core synthesis) (HEPK2), EC 2.7.1.167
   ATP + heptosyl-phospho-heptosyl-heptosyl-kdo2-lipidA => ADP + H+ + phospho-heptosyl-phospho-heptosyl-heptosyl-kdo2-lipidA  (cytosol)
   Genes: ECP029991710_RS04055

12. 3-deoxy-D-manno-octulosonic acid transferase III (LPS core biosynthesis) (MOAT3C), EC 2.4.99.12
   CMP-3-deoxy-D-manno-octulosonate + phospho-heptosyl-phospho-heptosyl-heptosyl-kdo2-lipidA => CMP + H+ + kdo-phospho-heptosyl-phospho-heptosyl-heptosyl-kdo2-lipidA  (cytosol)

13. rhamnosyltransferase I (LPS core biosynthesis) (RHAT1), EC 2.4.1.-
   dTDP-L-rhamnose + kdo-phospho-heptosyl-phospho-heptosyl-heptosyl-kdo2-lipidA => dTDP + H+ + inner core oligosaccharide lipid A (E coli)  (cytosol)

14. glucosyltransferase I (LPS core synthesis) (GLCTR1), EC 2.4.1.-
   inner core oligosaccharide lipid A (E coli) + UDPglucose => glucosyl-inner core oligosaccharide lipid A + H+ + UDP  (cytosol)
   Genes: ECP029991710_RS04035

15. galactosyltransferase I (LPS core synthesis) (GALT1), EC 2.4.1.-
   glucosyl-inner core oligosaccharide lipid A + UDPglucose => galactosyl-glucosyl-inner core oligosaccharide lipid A + H+ + UDP  (cytosol)

16. glucosyltransferase II (LPS core synthesis) (GLCTR2), EC 2.4.1.-
   galactosyl-glucosyl-inner core oligosaccharide lipid A + UDPglucose => glucosyl-galactosyl-glucosyl-inner core oligosaccharide lipid A + H+ + UDP  (cytosol)

17. glucosyltransferase III (LPS core synthesis) (GLCTR3), EC 2.4.1.-
   glucosyl-galactosyl-glucosyl-inner core oligosaccharide lipid A + UDPglucose => glucosyl-glucosyl-galactosyl-glucosyl-inner core oligosaccharide lipid A + H+ + UDP  (cytosol)
   Genes: ECP029991710_RS04060

18. heptosyltransferase IV (LPS core synthesis) (HEPT4), EC 2.4.1.56
   ADP-L-glycero-D-manno-heptose + glucosyl-glucosyl-galactosyl-glucosyl-inner core oligosaccharide lipid A => ADP + core oligosaccharide lipid A + H+  (cytosol)

19. 3-deoxy-D-manno-octulosonic acid transferase (MOAT), EC 2.4.99.12
   CMP-3-deoxy-D-manno-octulosonate + 2,3,23-Tetrakis(beta-hydroxymyristoyl)-D-glucosaminyl-1,6-beta-D-glucosamine 1,4-bisphosphate => CMP + H+ + KDO-lipid IV(A)  (cytosol)

20. sedoheptulose 7-phosphate isomerase (reversible) (S7PIr), EC 5.3.1.-
   Sedoheptulose 7-phosphate <=> D-Glycero-D-manno-heptose 7-phosphate  (cytosol)

21. D-glycero-D-manno-heptose 7-phosphate kinase (GMHEPK), EC 2.7.1.167, 2.7.7.70
   ATP + D-Glycero-D-manno-heptose 7-phosphate => ADP + D-Glycero-D-manno-heptose 1,7-bisphosphate + H+  (cytosol)

22. D-glycero-D-manno-heptose 1,7-bisphosphate phosphatase (GMHEPPA), EC 3.1.3.82, 3.1.3.83
   D-Glycero-D-manno-heptose 1,7-bisphosphate + H2O => D-Glycero-D-manno-heptose 1-phosphate + phosphate  (cytosol)
   Genes: ECP029991710_RS21650

23. D-glycero-D-manno-hepose 1-phosphate adenyltransferase (GMHEPAT), EC 2.7.1.167, 2.7.7.70
   ATP + D-Glycero-D-manno-heptose 1-phosphate + H+ => ADP-D-glycero-D-manno-heptose + Diphosphate  (cytosol)

24. ADP-D-glycero-D-manno-heptose epimerase (AGMHE), EC 5.1.3.20
   ADP-D-glycero-D-manno-heptose => ADP-L-glycero-D-manno-heptose  (cytosol)
   Genes: ECP029991710_RS04085

25. dTDP-4-dehydrorhamnose reductase, reversible (TDPDRRr), EC 1.1.1.133
   dTDP-4-dehydro-6-deoxy-L-mannose(2-) + H+ + NADPH <=> dTDP-L-rhamnose + NADP+  (cytosol)

26. UDP-3-O-acetylglucosamine deacetylase (UHGADA), EC 3.5.1.108
   H2O + UDP-3-O-(3-hydroxytetradecanoyl)-N-acetylglucosamine => Acetate + UDP-3-O-(3-hydroxytetradecanoyl)-D-glucosamine  (cytosol)
   Genes: ECP029991710_RS22165

27. UDP-3-O-(3-hydroxymyristoyl)glucosamine acyltransferase (U23GAAT), EC 2.3.1.191
   (R)-3-Hydroxytetradecanoyl-[acyl-carrier protein] + UDP-3-O-(3-hydroxytetradecanoyl)-D-glucosamine => acyl carrier protein + H+ + UDP-2,3-bis(3-hydroxytetradecanoyl)glucosamine  (cytosol)
   Genes: ECP029991710_RS21770

28. Lipid A disaccaride synthase (LPADSS), EC 2.4.1.182
   2,3-Bis(3-hydroxytetradecanoyl)-beta-D-glucosaminyl 1-phosphate + UDP-2,3-bis(3-hydroxytetradecanoyl)glucosamine => H+ + Lipid A Disaccharide + UDP  (cytosol)
   Genes: ECP029991710_RS21755

29. Tetraacyldisaccharide 4kinase (TDSK), EC 2.7.1.130
   ATP + Lipid A Disaccharide => ADP + H+ + 2,3,23-Tetrakis(beta-hydroxymyristoyl)-D-glucosaminyl-1,6-beta-D-glucosamine 1,4-bisphosphate  (cytosol)
   Genes: ECP029991710_RS17585

30. UDP-sugar hydrolase (USHD), EC 3.6.1.45
   H2O + UDP-2,3-bis(3-hydroxytetradecanoyl)glucosamine => 2 H+ + 2,3-Bis(3-hydroxytetradecanoyl)-beta-D-glucosaminyl 1-phosphate + UMP  (cytosol)
   Genes: ECP029991710_RS19820

Genes: ECP029991710_RS04085, ECP029991710_RS16620, ECP029991710_RS10175, ECP029991710_RS00595, ECP029991710_RS12580, ECP029991710_RS04035, ECP029991710_RS04060, ECP029991710_RS21650, ECP029991710_RS04040, ECP029991710_RS04055, ECP029991710_RS04075, ECP029991710_RS04080, ECP029991710_RS04030, ECP029991710_RS17570, ECP029991710_RS06010, ECP029991710_RS15945, ECP029991710_RS21755, ECP029991710_RS17585, ECP029991710_RS21770, ECP029991710_RS22165, ECP029991710_RS19820